AGORA2 Bacillus cereus ATCC 14579: Plant polysaccharide degradation
Organism: Bacillus cereus ATCC 14579
5 reactions and 3 genes.

- Apigenin 7-O-beta-D-glucoside + UDP-apiose <-> Apigenin 7-O-[beta-D-apiosyl-(1->2)-beta-D-glucoside] + H+ + UDP in the cytosol. UDP-apiose:apigenin 7-O-beta-D-glucoside 2-O-beta-D-apiofuranosyltransferase, encoded by BC4411.
- 2 H2O + Kestose (2 fru, 1 glc inulin-type fructo-oligosaccharide) -> 2 D-Fructose + D-glucose in the extracellular space. Beta-2-1 fructan degradation, extracellular (EC 3.2.1.65), no gene assigned.
- 4 H2O + Kestopentaose (4 fru, 1 glc inulin-type fructo-oligosaccharide) -> 4 D-Fructose + D-glucose in the extracellular space. Beta-2-1 fructan degradation, extracellular (EC 3.2.1.65), no gene assigned.
- 3 H2O + Kestotetraose (3 fru, 1 glc inulin-type fructo-oligosaccharide) -> 3 D-Fructose + D-glucose in the extracellular space. Beta-2-1 fructan degradation, extracellular (EC 3.2.1.65), no gene assigned.
- H2O + Sucrose -> D-Fructose + D-glucose in the cytosol. sucrose hydrolyzing enzyme (EC 3.2.1.26), encoded by NP_833733.1 or BC4015.